B_wexlerae (DriesClose/Validation-PaRMMoSaHN): 1,3-dimethylbenzene degradation to 3-methylbenzoate
Organism: an organism or community that the file does not name
9 reactions and 3 genes.

1. 4-hydroxybenzaldehyde:NAD+ oxidoreductase, EC 1.2.1.28
   H2O + NAD + p-Hydroxybenzaldehyde ⇌ 2 H+ + NADH + 4-Hydroxybenzoate  (cytosol)
   Genes: KMAKEL_18435

2. Benzaldehyde:NAD+ oxidoreductase, EC 1.2.1.28
   H2O + NAD + Benzaldehyde ⇌ 2 H+ + NADH + Benzoate  (cytosol)
   Genes: KMAKEL_18435

3. cyclohexanol:NAD+ oxidoreductase, EC 1.1.1.245
   H+ + NADH + Cyclohexanone ⇌ NAD + Hexalin  (cytosol)
   Genes: KMAKEL_20910

4. Phenylethylalcohol:NAD+ oxidoreductase, EC 1.1.1.1
   NAD + 2-phenylethanol ⇌ H+ + NADH + alpha-Tolualdehyde  (cytosol)
   Genes: KMAKEL_11665

5. 4-Hydroxyphenylethanol:NAD+ oxidoreductase, EC 1.1.1.1
   NAD + Tyrosol ⇌ H+ + NADH + 4-Hydroxyphenylacetaldehyde  (cytosol)
   Genes: KMAKEL_11665

6. p-Methylbenzaldehyde:NADP+ oxidoreductase, EC 1.2.1.7
   H2O + NADP + p-Tolualdehyde ⇌ 2 H+ + NADPH + Toluate  (cytosol)
   Genes: KMAKEL_18435

7. rxn03934, EC 1.2.1.7
   H2O + NADP + o-Tolualdehyde ⇌ 2 H+ + NADPH + o-Toluate  (cytosol)
   Genes: KMAKEL_18435

8. rxn03935, EC 1.2.1.7
   H2O + NADP + m-Tolualdehyde ⇌ 2 H+ + NADPH + m-toluate  (cytosol)
   Genes: KMAKEL_18435

9. 3-hydroxybenzaldehyde:NAD+ oxidoreductase, EC 1.2.1.28
   H2O + NAD + 3-Hydroxybenzaldehyde ⇌ 2 H+ + NADH + 3-Hydroxybenzoate  (cytosol)
   Genes: KMAKEL_18435